A KEGG organism pathway
Organism: Rhodococcus coprophilus (Prokaryotes > Bacteria > Actinomycetota > Rhodococcus) (part 6 of 9)
Projected from a reference pathway through KEGG orthologs, so not all of it need apply to this organism.

[Further reactions]
  2-Hydroxymuconate semialdehyde <=> 2-Hydroxy-2,4-pentadienoate. 2-Hydroxy-2,4-pentadienoate + Formate <=> 2-Hydroxymuconate semialdehyde + H2O (R02604, EC 3.7.1.9). Catalysed by 2-hydroxymuconate-semialdehyde hydrolase: bphD1 (NCTC10994_02703).
  2-Hydroxy-5-methyl-cis,cis-muconate <=> 2-Oxo-5-methyl-cis-muconate (R05389, EC 5.3.2.6). Catalysed by 4-oxalocrotonate tautomerase: dmpI.
  2-Hydroxy-5-methyl-cis,cis-muconic semialdehyde <=> 2-Hydroxy-cis-hex-2,4-dienoate. 2-Hydroxy-5-methyl-cis,cis-muconic semialdehyde + H2O <=> Formate + 2-Hydroxy-cis-hex-2,4-dienoate (R05865, EC 3.7.1.9). Catalysed by 2-hydroxymuconate-semialdehyde hydrolase: bphD1.
  OPC8-CoA <=> trans-2-Enoyl-OPC8-CoA. OPC8-CoA + FAD <=> trans-2-Enoyl-OPC8-CoA + FADH2 (R07888, EC 1.3.3.6). Catalysed by acyl-CoA oxidase: NCTC10994_00331, NCTC10994_03582.
  3-Oxo-OPC8-CoA <=> OPC6-CoA. OPC6-CoA + Acetyl-CoA <=> CoA + 3-Oxo-OPC8-CoA (R07891, EC 2.3.1.16). Catalysed by acetyl-CoA acyltransferase: fadA_1, fadA_2, pcaF, NCTC10994_03000, paaJ_1, fadA_4, paaJ_3, fadA_6.
  OPC6-CoA <=> trans-2-Enoyl-OPC6-CoA. OPC6-CoA + FAD <=> trans-2-Enoyl-OPC6-CoA + FADH2 (R07892, EC 1.3.3.6). Catalysed by acyl-CoA oxidase: NCTC10994_00331, NCTC10994_03582.
  3-Oxo-OPC6-CoA <=> OPC4-CoA. OPC4-CoA + Acetyl-CoA <=> CoA + 3-Oxo-OPC6-CoA (R07895, EC 2.3.1.16). Catalysed by acetyl-CoA acyltransferase: fadA_1, fadA_2, pcaF, NCTC10994_03000, paaJ_1, fadA_4, paaJ_3, fadA_6.
  OPC4-CoA <=> trans-2-Enoyl-OPC4-CoA. OPC4-CoA + FAD <=> trans-2-Enoyl-OPC4-CoA + FADH2 (R07896, EC 1.3.3.6). Catalysed by acyl-CoA oxidase: NCTC10994_00331, NCTC10994_03582.
  3-Oxo-OPC4-CoA <=> (+)-7-Isojasmonic acid CoA. (+)-7-Isojasmonic acid CoA + Acetyl-CoA <=> CoA + 3-Oxo-OPC4-CoA (R07899, EC 2.3.1.16). Catalysed by acetyl-CoA acyltransferase: fadA_1, fadA_2, pcaF, NCTC10994_03000, paaJ_1, fadA_4, paaJ_3, fadA_6.
  (2S)-Ethylmalonyl-CoA <=> (2R)-Ethylmalonyl-CoA (R09979, EC 5.1.99.1). Catalysed by methylmalonyl-CoA/ethylmalonyl-CoA epimerase: NCTC10994_01151.
  2-Oxoglutarate <=> L-Glutamate. L-Glutamate + NADP+ + H2O <=> 2-Oxoglutarate + Ammonia + NADPH + H+ (R00248, EC 1.4.1.13, 1.4.1.4). Catalysed by glutamate dehydrogenase (NADP+): gdhA (NCTC10994_01104); glutamate synthase (NADPH) large chain: gltB_3 (NCTC10994_01245), gltB_4 (NCTC10994_02565); glutamate synthase (NADPH) small chain: gltB1 (NCTC10994_02564).
  D-Erythrose 4-phosphate + Glycerone phosphate <=> Sedoheptulose 1,7-bisphosphate. Sedoheptulose 1,7-bisphosphate <=> Glycerone phosphate + D-Erythrose 4-phosphate (R01829, EC 4.1.2.13). Catalysed by fructose-bisphosphate aldolase, class II: fba.
  5'-Methylthioadenosine <=> 5-Methylthio-D-ribose. 5'-Methylthioadenosine + H2O <=> Adenine + 5-Methylthio-D-ribose (R01401, EC 3.2.2.9). Catalysed by adenosylhomocysteine nucleosidase: mtnN (NCTC10994_04026).
  5'-Methylthioadenosine <=> S-Methyl-5-thio-D-ribose 1-phosphate. 5'-Methylthioadenosine + Orthophosphate <=> Adenine + S-Methyl-5-thio-D-ribose 1-phosphate (R01402, EC 2.4.2.28). Catalysed by purine-nucleoside/S-methyl-5'-thioadenosine phosphorylase / adenosine deaminase: yfiH.
  Cobalt-sirohydrochlorin <=> Cobalt-factor III. Cobalt-sirohydrochlorin + S-Adenosyl-L-methionine <=> Cobalt-factor III + S-Adenosyl-L-homocysteine (R05808, EC 2.1.1.151). Catalysed by precorrin-2 C20-methyltransferase / precorrin-3B C17-methyltransferase: cobI.
  Cobalt-precorrin 4 <=> Cobalt-precorrin 5A. Cobalt-precorrin 4 + S-Adenosyl-L-methionine <=> Cobalt-precorrin 5A + S-Adenosyl-L-homocysteine (R05810, EC 2.1.1.271). Catalysed by precorrin-4/cobalt-precorrin-4 C11-methyltransferase: cobM.
  Cobalt-precorrin 6 <=> Cobalt-dihydro-precorrin 6. Cobalt-precorrin 6 + NADH + H+ <=> Cobalt-dihydro-precorrin 6 + NAD+ (R05812, EC 1.3.1.106). Catalysed by precorrin-6A/cobalt-precorrin-6A reductase: cobK.
  Cobalt-dihydro-precorrin 6 <=> Cobalt-precorrin 7. Cobalt-dihydro-precorrin 6 + S-Adenosyl-L-methionine <=> Cobalt-precorrin 7 + S-Adenosyl-L-homocysteine + CO2 (R07774, EC 2.1.1.196). Catalysed by precorrin-6B C5,15-methyltransferase / cobalt-precorrin-6B C5,C15-methyltransferase: cobL.
  Cobalt-precorrin 7 <=> Cobalt-precorrin 8. Cobalt-precorrin 7 + S-Adenosyl-L-methionine <=> Cobalt-precorrin 8 + S-Adenosyl-L-homocysteine (R07775, EC 2.1.1.289). Catalysed by precorrin-6B C5,15-methyltransferase / cobalt-precorrin-6B C5,C15-methyltransferase: cobL.
  Cobalt-precorrin 8 <=> Cobyrinate (R05814, EC 5.4.99.60). Catalysed by precorrin-8X/cobalt-precorrin-8 methylmutase: cobH.
  Cobyrinate <=> Cob(II)yrinate a,c diamide. Cobyrinate + 2 L-Glutamine + 2 ATP + 2 H2O <=> Cob(II)yrinate a,c diamide + 2 L-Glutamate + 2 ADP + 2 Orthophosphate (R05815, EC 6.3.5.11). Catalysed by cobyrinic acid a,c-diamide synthase: cobB_2.
  Dolichyl phosphate D-mannose + [Protein]-L-serine <=> (Man)1 (Ser/Thr)1. Dolichyl phosphate D-mannose + [Protein]-L-serine <=> Dolichyl phosphate + G13027 (R07620, EC 2.4.1.109). Catalysed by dolichyl-phosphate-mannose-protein mannosyltransferase: pmt (NCTC10994_01661).
  5-Aminopentanoate <=> 5-Oxopentanoate. 5-Aminopentanoate + 2-Oxoglutarate <=> 5-Oxopentanoate + L-Glutamate (R02274, EC 2.6.1.48). Catalysed by 4-aminobutyrate aminotransferase / (S)-3-amino-2-methylpropionate transaminase / 5-aminovalerate transaminase: puuE.
  5-Oxopentanoate <=> Glutarate. 5-Oxopentanoate + NAD+ + H2O <=> Glutarate + NADH + H+ (R02401, EC 1.2.1.20). Catalysed by succinate-semialdehyde dehydrogenase / glutarate-semialdehyde dehydrogenase: gabD_1, gabD_2, gabD2.
  L-2-Aminoadipate 6-semialdehyde <=> L-2-Aminoadipate (R13037). Catalysed by L-aminoadipate-semialdehyde dehydrogenase: gabD_4 (NCTC10994_03873).
  D-Glycerate <=> 2-Phospho-D-glycerate. D-Glycerate + ATP <=> 2-Phospho-D-glycerate + ADP (R08572, EC 2.7.1.165). Catalysed by glycerate 2-kinase: glxK (NCTC10994_01382).
  2-Phosphoglycolate <=> Glycolate. 2-Phosphoglycolate + H2O <=> Glycolate + Orthophosphate (R01334, EC 3.1.3.18). Catalysed by phosphoglycolate phosphatase: NCTC10994_04220.
  Glycolate + Oxygen <=> Glyoxylate + Hydrogen peroxide (R00475, EC 1.1.3.15). Catalysed by glycolate dehydrogenase FAD-linked subunit: NCTC10994_00333, NCTC10994_03869.
  3-Ketoglutaryl-[acp] methyl ester <=> 3-Hydroxyglutaryl-[acp] methyl ester. 3-Ketoglutaryl-[acp] methyl ester + NADPH + H+ <=> 3-Hydroxyglutaryl-[acp] methyl ester + NADP+ (R10116, EC 1.1.1.100). Catalysed by 3-oxoacyl-[acyl-carrier protein] reductase: fabG_1, fabG_2, fabG_9, fabG4, fabG_12, fabG_13, fabG_14, fabG_17, fabG2.
  3-Ketopimeloyl-[acp] methyl ester <=> 3-Hydroxypimeloyl-[acp] methyl ester. 3-Ketopimeloyl-[acp] methyl ester + NADPH + H+ <=> 3-Hydroxypimeloyl-[acp] methyl ester + NADP+ (R10120, EC 1.1.1.100). Catalysed by 3-oxoacyl-[acyl-carrier protein] reductase: fabG_1, fabG_2, fabG_9, fabG4, fabG_12, fabG_13, fabG_14, fabG_17, fabG2.
  1-Deoxy-D-xylulose 5-phosphate + Iminoglycine + Thiocarboxy-[sulfur-carrier protein] <=> 2-[(2R,5Z)-2-Carboxy-4-methylthiazol-5(2H)-ylidene]ethyl phosphate. 1-Deoxy-D-xylulose 5-phosphate + Iminoglycine + Thiocarboxy-[sulfur-carrier protein] <=> 2-[(2R,5Z)-2-Carboxy-4-methylthiazol-5(2H)-ylidene]ethyl phosphate + Sulfur-carrier protein + 2 H2O (R10247, EC 2.8.1.10). Catalysed by thiazole synthase: thiG (NCTC10994_03429).
  2-Methoxy-6-all-trans-polyprenyl-1,4-benzoquinol <=> 5-Methoxy-2-methyl-3-(all-trans-polyprenyl)benzene-1,4-diol. S-Adenosyl-L-methionine + 2-Methoxy-6-all-trans-polyprenyl-1,4-benzoquinol <=> S-Adenosyl-L-homocysteine + 5-Methoxy-2-methyl-3-(all-trans-polyprenyl)benzene-1,4-diol (R09737, EC 2.1.1.201). Catalysed by demethylmenaquinone methyltransferase / 2-methoxy-6-polyprenyl-1,4-benzoquinol methylase: ubiE_2.
  4-Methylbenzyl alcohol <=> p-Tolualdehyde. 4-Methylbenzyl alcohol + NAD+ <=> p-Tolualdehyde + NADH + H+ (R05282, EC 1.1.1.90). Catalysed by aryl-alcohol dehydrogenase: xylB (NCTC10994_02318).
  2-Methylbenzyl alcohol <=> 2-Methylbenzaldehyde. 2-Methylbenzyl alcohol + NAD+ <=> 2-Methylbenzaldehyde + NADH + H+ (R05348, EC 1.1.1.90). Catalysed by aryl-alcohol dehydrogenase: xylB.
  3-Methylbenzyl alcohol <=> 3-Methylbenzaldehyde. 3-Methylbenzyl alcohol + NAD+ <=> 3-Methylbenzaldehyde + NADH + H+ (R05347, EC 1.1.1.90). Catalysed by aryl-alcohol dehydrogenase: xylB.
  2-(1,2-Epoxy-1,2-dihydrophenyl)acetyl-CoA <=> 2-Oxepin-2(3H)-ylideneacetyl-CoA (R09837, EC 5.3.3.18). Catalysed by 2-(1,2-epoxy-1,2-dihydrophenyl)acetyl-CoA isomerase: NCTC10994_01021.
  3-Oxo-5,6-dehydrosuberyl-CoA <=> 5-Carboxy-2-pentenoyl-CoA. 3-Oxo-5,6-dehydrosuberyl-CoA + CoA <=> 5-Carboxy-2-pentenoyl-CoA + Acetyl-CoA (R09839, EC 2.3.1.223). Catalysed by 2-(1,2-epoxy-1,2-dihydrophenyl)acetyl-CoA isomerase: NCTC10994_01021.
  5-Carboxy-2-pentenoyl-CoA <=> (3S)-3-Hydroxyadipyl-CoA. 5-Carboxy-2-pentenoyl-CoA + H2O <=> (3S)-3-Hydroxyadipyl-CoA (R06942, EC 4.2.1.17). Catalysed by enoyl-CoA hydratase: echA8_3, NCTC10994_03308, NCTC10994_04047; 3-hydroxyacyl-CoA dehydrogenase / enoyl-CoA hydratase / 3-hydroxybutyryl-CoA epimerase: fadJ_2.
  (3S)-3-Hydroxyadipyl-CoA <=> 3-Oxoadipyl-CoA. (3S)-3-Hydroxyadipyl-CoA + NAD+ <=> 3-Oxoadipyl-CoA + NADH + H+ (R06941, EC 1.1.1.157, 1.1.1.35). Catalysed by 3-hydroxybutyryl-CoA dehydrogenase: fadB2_1 (NCTC10994_02964), fadB2_2 (NCTC10994_03497); 3-hydroxyacyl-CoA dehydrogenase / enoyl-CoA hydratase / 3-hydroxybutyryl-CoA epimerase: fadJ_2.
  3-Oxoadipyl-CoA <=> Succinyl-CoA. Succinyl-CoA + Acetyl-CoA <=> CoA + 3-Oxoadipyl-CoA (R00829, EC 2.3.1.16). Catalysed by acetyl-CoA acyltransferase: fadA_1, fadA_2, pcaF, NCTC10994_03000, paaJ_1, fadA_4, paaJ_3, fadA_6.
  3,4-Dihydroxy-L-phenylalanine <=> 4,5-seco-Dopa. 3,4-Dihydroxy-L-phenylalanine + Oxygen <=> 4,5-seco-Dopa (R08836, EC 1.13.11.-). Catalysed by 4,5-DOPA dioxygenase extradiol: ygiD (NCTC10994_00177).
  Pyruvate <=> L-Alanine. L-Alanine + 2-Oxoglutarate <=> Pyruvate + L-Glutamate (R00258, EC 2.6.1.2). Catalysed by alanine-synthesizing transaminase: NCTC10994_03259.
  (6Z,9Z,12Z,15Z,18Z,21Z)-Tetracosahexaenoyl-CoA => (2E,6Z,9Z,12Z,15Z,18Z,21Z)-Tetracosaheptaenoyl-CoA. (6Z,9Z,12Z,15Z,18Z,21Z)-Tetracosahexaenoyl-CoA + Oxygen <=> (2E,6Z,9Z,12Z,15Z,18Z,21Z)-Tetracosaheptaenoyl-CoA + Hydrogen peroxide (R07934, EC 1.3.3.6). Catalysed by acyl-CoA oxidase: NCTC10994_00331, NCTC10994_03582.
  (6Z,9Z,12Z,15Z,18Z)-Tetracosapentaenoyl-CoA => (2E,6Z,9Z,12Z,15Z,18Z)-Tetracosahexaenoyl-CoA. (6Z,9Z,12Z,15Z,18Z)-Tetracosapentaenoyl-CoA + Oxygen <=> (2E,6Z,9Z,12Z,15Z,18Z)-Tetracosahexaenoyl-CoA + Hydrogen peroxide (R07950, EC 1.3.3.6). Catalysed by acyl-CoA oxidase: NCTC10994_00331, NCTC10994_03582.
  Anthraniloyl-CoA <=> 2-Methylquinolin-4-ol. Anthraniloyl-CoA + 2 Malonyl-CoA <=> 2-Methylquinolin-4-ol + 3 CO2 + 3 CoA (R12049, EC 2.3.1.-). Catalysed by acyl carrier protein: acpP_1 (NCTC10994_00329), acpP_2 (NCTC10994_04198).
  Indoleglycerol phosphate <=> Indole. Indoleglycerol phosphate <=> Indole + D-Glyceraldehyde 3-phosphate (R02340, EC 4.2.1.20). Catalysed by tryptophan synthase alpha chain: trpA; tryptophan synthase beta chain: trpB_1; tryptophan synthase beta chain: trpB_2.
  Acetate <=> Acetyl-CoA. ATP + Acetate + CoA <=> AMP + Diphosphate + Acetyl-CoA (R00235, EC 6.2.1.1). Catalysed by acetyl-CoA synthetase: acs_1 (NCTC10994_00916), acs_2 (NCTC10994_02263).
  5,10-Methylenetetrahydrofolate <=> 5-Methyltetrahydrofolate. 5-Methyltetrahydrofolate + NAD+ <=> 5,10-Methylenetetrahydrofolate + NADH + H+ (R07168, EC 1.5.1.54). Catalysed by methylenetetrahydrofolate reductase (NADH): metF (NCTC10994_00033).
  2-Oxo-3-hydroxy-4-phosphobutanoate <=> O-Phospho-4-hydroxy-L-threonine. O-Phospho-4-hydroxy-L-threonine + 2-Oxoglutarate <=> 2-Oxo-3-hydroxy-4-phosphobutanoate + L-Glutamate (R05085, EC 2.6.1.52). Catalysed by phosphoserine aminotransferase: serC.
  Pyridoxine phosphate <=> Pyridoxal phosphate. Pyridoxine phosphate + Oxygen <=> Hydrogen peroxide + Pyridoxal phosphate (R00278, EC 1.4.3.5). Catalysed by pyridoxamine 5'-phosphate oxidase: pdxH_1 (NCTC10994_01633), pdxH_2 (NCTC10994_01802).
  L-4-Hydroxyphenylglycine + L-Arginine + L-Serine <=> Nocardicin G. 5 ATP + 3 L-4-Hydroxyphenylglycine + L-Arginine + L-Serine + H2O <=> 5 AMP + 5 Diphosphate + Nocardicin G + L-4-Hydroxyphenylglycyl-L-arginine (R10880). Catalysed by MbtH protein: mbtH (NCTC10994_02023).
  Thiamin monophosphate <=> Thiamine. Thiamin monophosphate + H2O <=> Thiamine + Orthophosphate (R02135, EC 3.1.3.100). Catalysed by ribosome biogenesis GTPase / thiamine phosphate phosphatase: rsgA (NCTC10994_03934).
  2-trans,6-trans-Farnesal <=> Farnesoic acid. 2-trans,6-trans-Farnesal + NAD+ + H2O <=> Farnesoic acid + NADH + H+ (R08146, EC 1.2.1.3). Catalysed by aldehyde dehydrogenase (NAD+): NCTC10994_00953, NCTC10994_01244, NCTC10994_01892, gbsA, NCTC10994_03056, NCTC10994_03142.
  2,5-Dihydroxypyridine <=> N-Formylmaleamic acid. 2,5-Dihydroxypyridine + Oxygen <=> N-Formylmaleamic acid (R09125, EC 1.13.11.9). Catalysed by 2,5-dihydroxypyridine 5,6-dioxygenase: NCTC10994_03415.
  Maleic acid <=> Fumarate (R01087, EC 5.2.1.1). Catalysed by maleate isomerase: NCTC10994_02127.
  L-Threonine <=> 2-Oxobutanoate. L-Threonine <=> 2-Oxobutanoate + Ammonia (R00996, EC 4.3.1.19). Catalysed by threonine dehydratase: ilvA (NCTC10994_00094).
  S-Adenosyl-L-homocysteine <=> S-Ribosyl-L-homocysteine. S-Adenosyl-L-homocysteine + H2O <=> S-Ribosyl-L-homocysteine + Adenine (R00194, EC 3.2.2.9). Catalysed by adenosylhomocysteine nucleosidase: mtnN.
  L-Cystathionine <=> L-Cysteine. L-Cystathionine + H2O <=> L-Cysteine + Ammonia + 2-Oxobutanoate (R01001, EC 4.4.1.1). Catalysed by cystathionine gamma-lyase: metC (NCTC10994_04102).
  Ammonia <=> L-Glutamine. ATP + L-Glutamate + Ammonia <=> ADP + Orthophosphate + L-Glutamine (R00253, EC 6.3.1.2). Catalysed by glutamine synthetase: glnT (NCTC10994_01058), glnA2 (NCTC10994_04235), glnA1 (NCTC10994_04242).
  Propanoyl-CoA <=> Propenoyl-CoA. Propanoyl-CoA + Oxygen <=> Propenoyl-CoA + Hydrogen peroxide (R12356, EC 1.3.3.6). Catalysed by acyl-CoA oxidase: NCTC10994_00331, NCTC10994_03582.
  3-Oxopropanoate <=> Acetyl-CoA. 3-Oxopropanoate + CoA + NAD+ <=> Acetyl-CoA + CO2 + NADH + H+ (R00705, EC 1.2.1.18, 1.2.1.27). Catalysed by malonate-semialdehyde dehydrogenase (acetylating) / methylmalonate-semialdehyde dehydrogenase: mmsA (NCTC10994_01201).
  3-Oxopropanoate <=> Acetyl-CoA. 3-Oxopropanoate + CoA + NADP+ <=> Acetyl-CoA + CO2 + NADPH + H+ (R00706, EC 1.2.1.18). Catalysed by malonate-semialdehyde dehydrogenase (acetylating) / methylmalonate-semialdehyde dehydrogenase: mmsA.
  O-Phospho-L-homoserine <=> L-Threonine. O-Phospho-L-homoserine + H2O <=> L-Threonine + Orthophosphate (R01466, EC 4.2.3.1). Catalysed by threonine synthase: thrC (NCTC10994_01181).
  2-Hydroxycyclohexane-1-carbonyl-CoA <=> 2-Oxocyclohexane-1-carbonyl-CoA. 2-Hydroxycyclohexane-1-carbonyl-CoA + NAD+ <=> 2-Oxocyclohexane-1-carbonyl-CoA + NADH + H+ (R05582, EC 1.1.1.-). Catalysed by 2-hydroxycyclohexanecarboxyl-CoA dehydrogenase: fabG_3 (NCTC10994_00958), fabG_18 (NCTC10994_03054), fabG_24 (NCTC10994_04188).
  (Z)-3-Ureidoacrylate peracid <=> (Z)-3-Peroxyaminoacrylate. (Z)-3-Ureidoacrylate peracid + H2O <=> (Z)-3-Peroxyaminoacrylate + Carbamate (R09947, EC 3.5.1.110). Catalysed by ureidoacrylate peracid hydrolase: rutB (NCTC10994_02345).
  L-Serine <=> Pyruvate. L-Serine <=> Pyruvate + Ammonia (R00220, EC 4.3.1.19). Catalysed by threonine dehydratase: ilvA.
  3-Aminopropanal <=> beta-Alanine. 3-Aminopropanal + NAD+ + H2O <=> beta-Alanine + NADH + H+ (R00904, EC 1.2.1.3). Catalysed by aldehyde dehydrogenase (NAD+): NCTC10994_00953, NCTC10994_01244, NCTC10994_01892, gbsA, NCTC10994_03056, NCTC10994_03142.
  8-Amino-7-(carboxyamino)nonanoate <=> Dethiobiotin. 8-Amino-7-(carboxyamino)nonanoate + ATP <=> Dethiobiotin + ADP + Orthophosphate (R12934, EC 6.3.3.3). Catalysed by dethiobiotin synthetase: bioD.
  1D-myo-Inositol 3-phosphate <=> myo-Inositol. 1D-myo-Inositol 3-phosphate + H2O <=> myo-Inositol + Orthophosphate (R01187, EC 3.1.3.25). Catalysed by myo-inositol-1(or 4)-monophosphatase: suhB_1 (NCTC10994_00165), suhB_2 (NCTC10994_00797).
  sn-Glycerol 3-phosphate <=> 1-Acyl-sn-glycerol 3-phosphate. sn-Glycerol 3-phosphate + Acyl-CoA <=> 1-Acyl-sn-glycerol 3-phosphate + CoA (R00851, EC 2.3.1.15). Catalysed by glycerol-3-phosphate O-acyltransferase: plsB (NCTC10994_01872).
  1-Acyl-sn-glycerol 3-phosphate <=> Phosphatidate. Phosphatidate + CoA <=> 1-Acyl-sn-glycerol 3-phosphate + Acyl-CoA (R02241, EC 2.3.1.51). Catalysed by 1-acyl-sn-glycerol-3-phosphate acyltransferase: plsC_1 (NCTC10994_00025).
  1,2-Diacyl-sn-glycerol <=> Triacylglycerol. Triacylglycerol + CoA <=> 1,2-Diacyl-sn-glycerol + Acyl-CoA (R02251, EC 2.3.1.20). Catalysed by wax synthase / diacylglycerol O-acyltransferase: tgs2_1 (NCTC10994_00144), wax-dgaT_1 (NCTC10994_00775), NCTC10994_01078, tgs2_2 (NCTC10994_01232), wax-dgaT_2 (NCTC10994_01378), tgs3 (NCTC10994_03929); diacylglycerol O-acyltransferase / trehalose O-mycolyltransferase / mycolyltransferase Ag85: fbpC_1, fbpC_2, fbpA_4, fbpA_5, fbpC_3.
  2,5-Dioxopentanoate <=> 2-Oxoglutarate. 2,5-Dioxopentanoate + NADP+ + H2O <=> 2-Oxoglutarate + NADPH + H+ (R00264, EC 1.2.1.3). Catalysed by aldehyde dehydrogenase (NAD+): NCTC10994_00953, NCTC10994_01244, NCTC10994_01892, gbsA, NCTC10994_03056, NCTC10994_03142.
  (S)-1-Pyrroline-5-carboxylate <=> L-Proline. L-Proline + NAD+ <=> (S)-1-Pyrroline-5-carboxylate + NADH + H+ (R01248, EC 1.5.1.2). Catalysed by pyrroline-5-carboxylate reductase: proC.
  delta-Carotene <=> alpha-Carotene (R06962, EC 5.5.1.19). Catalysed by lycopene beta-cyclase: NCTC10994_00143, crtL.
  Prephenate <=> 3-(4-Hydroxyphenyl)pyruvate. Prephenate + NAD+ <=> 3-(4-Hydroxyphenyl)pyruvate + CO2 + NADH + H+ (R01728, EC 1.3.1.12). Catalysed by prephenate dehydrogenase: tyrC (NCTC10994_02407).
  Benzyl alcohol <=> Benzaldehyde. Benzyl alcohol + NAD+ <=> Benzaldehyde + NADH + H+ (R01763, EC 1.1.1.90). Catalysed by aryl-alcohol dehydrogenase: xylB.
  L-Arogenate <=> L-Phenylalanine. L-Arogenate <=> L-Phenylalanine + H2O + CO2 (R00691, EC 4.2.1.51). Catalysed by prephenate dehydratase: pheA.
  Nitrite <=> Ammonia. Ammonia + 3 NADP+ + 2 H2O <=> Nitrite + 3 NADPH + 3 H+ (R00789, EC 1.7.1.4). Catalysed by nitrite reductase [NAD(P)H] small subunit: nasE; nitrite reductase [NAD(P)H] large subunit: nasD.
  UDP-alpha-D-galactose <=> UDP-alpha-D-galactofuranose (R00505, EC 5.4.99.9). Catalysed by UDP-galactopyranose mutase: glf (NCTC10994_02472).
  Hexadecanoic acid <=> Palmitoyl-CoA. ATP + Hexadecanoic acid + CoA <=> AMP + Palmitoyl-CoA + Diphosphate (R01280, EC 6.2.1.3). Catalysed by long-chain-fatty-acid---CoA ligase: fadD_1 (NCTC10994_00928), NCTC10994_01236, NCTC10994_01399, fadD_3 (NCTC10994_01406), NCTC10994_02536, fadD_7 (NCTC10994_02800), fadD_11 (NCTC10994_02987).
  Ubiquinone + NADH + H+ => Ubiquinol + NAD+. Ubiquinone + NADH + H+ + 4 H+ <=> Ubiquinol + NAD+ + 4 H+ (R11945, EC 7.1.1.2). Catalysed by NADH-quinone oxidoreductase subunit A: ndhC_1 (NCTC10994_00197); NADH-quinone oxidoreductase subunit B: nuoB (NCTC10994_00198); NADH-quinone oxidoreductase subunit C: nuoC (NCTC10994_00199); NADH-quinone oxidoreductase subunit D: nqo4 (NCTC10994_00200); NADH-quinone oxidoreductase subunit F: nuoF_1 (NCTC10994_00201); NADH-quinone oxidoreductase subunit G: nqo3 (NCTC10994_00202); NADH-quinone oxidoreductase subunit H: nuoH (NCTC10994_00203); NADH-quinone oxidoreductase subunit I: nqo9 (NCTC10994_00204); NADH-quinone oxidoreductase subunit J: nuoJ (NCTC10994_00205); NADH-quinone oxidoreductase subunit K: nuoK (NCTC10994_00206); NADH-quinone oxidoreductase subunit L: nuoL (NCTC10994_00207); NADH-quinone oxidoreductase subunit M: nuoM (NCTC10994_00208); NADH-quinone oxidoreductase subunit N: nuoN (NCTC10994_00209).
  D-Ribose 5-phosphate <=> 5-Phospho-alpha-D-ribose 1-diphosphate. ATP + D-Ribose 5-phosphate <=> AMP + 5-Phospho-alpha-D-ribose 1-diphosphate (R01049, EC 2.7.6.1). Catalysed by ribose-phosphate pyrophosphokinase: prs (NCTC10994_01617).
  D-Ribose 5-phosphate + D-Glyceraldehyde 3-phosphate + L-Glutamine <=> Pyridoxal phosphate. D-Ribose 5-phosphate + D-Glyceraldehyde 3-phosphate + L-Glutamine <=> Pyridoxal phosphate + L-Glutamate + 3 H2O + Orthophosphate (R10089, EC 4.3.3.6). Catalysed by pyridoxal 5'-phosphate synthase pdxS subunit: pdxS (NCTC10994_00748); pyridoxal 5'-phosphate synthase pdxT subunit: pdxT (NCTC10994_00743).
  2-Oxoadipate <=> Glutaryl-CoA. 2-Oxoadipate + CoA + NAD+ <=> Glutaryl-CoA + CO2 + NADH + H+ (R01933, EC 1.2.1.-). Catalysed by dihydrolipoyl dehydrogenase: lpd.
  Malonyl-[acyl-carrier protein] + Hexadecanoyl-[acp] <=> 3-Oxostearoyl-[acp]. Hexadecanoyl-[acp] + Malonyl-[acyl-carrier protein] <=> 3-Oxostearoyl-[acp] + Acyl-carrier protein + CO2 (R07762, EC 2.3.1.-). Catalysed by fatty acid synthase, bacteria type: fabF_2.
  3-Oxostearoyl-[acp] <=> (3R)-3-Hydroxyoctadecanoyl-[acyl-carrier protein]. 3-Oxostearoyl-[acp] + NADPH + H+ <=> (3R)-3-Hydroxyoctadecanoyl-[acyl-carrier protein] + NADP+ (R07763, EC 1.1.1.100, 2.3.1.-). Catalysed by 3-oxoacyl-[acyl-carrier protein] reductase: fabG_1, fabG_2, fabG_9, fabG4, fabG_12, fabG_13, fabG_14, fabG_17, fabG2; fatty acid synthase, bacteria type: fabF_2.
  (3R)-3-Hydroxyoctadecanoyl-[acyl-carrier protein] <=> (2E)-Octadecenoyl-[acp]. (3R)-3-Hydroxyoctadecanoyl-[acyl-carrier protein] <=> (2E)-Octadecenoyl-[acp] + H2O (R07764, EC 2.3.1.-). Catalysed by fatty acid synthase, bacteria type: fabF_2.
  (2E)-Octadecenoyl-[acp] <=> Octadecanoyl-[acyl-carrier protein]. (2E)-Octadecenoyl-[acp] + NADH + H+ <=> Octadecanoyl-[acyl-carrier protein] + NAD+ (R07765, EC 2.3.1.-). Catalysed by fatty acid synthase, bacteria type: fabF_2.
  Octanoic acid <=> [Lipoyl-carrier protein E2]-N6-octanoyl-L-lysine. ATP + Octanoic acid + Lipoyl-carrier protein E2 <=> [Lipoyl-carrier protein E2]-N6-octanoyl-L-lysine + AMP + Diphosphate (R12429, EC 6.3.1.20). Catalysed by lipoate---protein ligase: lipM (NCTC10994_00497).
  Retinol <=> Retinal. Retinol + NAD+ <=> Retinal + NADH + H+ (R02124, EC 1.1.1.1). Catalysed by S-(hydroxymethyl)glutathione dehydrogenase / alcohol dehydrogenase: frmA (NCTC10994_04193); alcohol dehydrogenase, propanol-preferring: adh_3 (NCTC10994_01869), NCTC10994_03182, adhT_2 (NCTC10994_03191).
  CoA <=> Acyl-carrier protein. CoA + Apo-[acyl-carrier protein] <=> Adenosine 3',5'-bisphosphate + Acyl-carrier protein (R01625, EC 2.7.8.7). Catalysed by holo-[acyl-carrier protein] synthase: acpS_1 (NCTC10994_01124), acpS_2 (NCTC10994_02873); enterobactin synthetase component D / holo-[acyl-carrier protein] synthase: NCTC10994_00894.
  Acyl-carrier protein <=> Pantetheine 4'-phosphate. Acyl-carrier protein + H2O <=> Pantetheine 4'-phosphate + Apo-[acyl-carrier protein] (R01623, EC 3.1.4.14). Catalysed by [acyl-carrier-protein] phosphodiesterase: NCTC10994_00895.
  Pantetheine 4'-phosphate <=> Dephospho-CoA. Dephospho-CoA + H2O <=> Pantetheine 4'-phosphate + AMP (R03036, EC 3.6.1.9). Catalysed by nucleoside triphosphate diphosphatase: mazG (NCTC10994_01609).
  Hexadecanoyl-[acp] <=> Palmitoyl-CoA. Hexadecanoyl-[acp] + CoA <=> Palmitoyl-CoA + Acyl-carrier protein (R10700, EC 2.3.1.-). Catalysed by fatty acid synthase, bacteria type: fabF_2.
  Acetoacetyl-CoA <=> Acetoacetate. Succinyl-CoA + Acetoacetate <=> Succinate + Acetoacetyl-CoA (R00410, EC 2.8.3.5). Catalysed by 3-oxoacid CoA-transferase subunit A: pcaI1 (NCTC10994_02782), scoA (NCTC10994_02884); 3-oxoacid CoA-transferase subunit B: pcaJ2 (NCTC10994_02783), scoB (NCTC10994_02885).
  Acetoacetyl-CoA <=> Acetoacetate. ATP + Acetoacetate + CoA <=> AMP + Diphosphate + Acetoacetyl-CoA (R01357, EC 6.2.1.16). Catalysed by acetoacetyl-CoA synthetase: acs_3 (NCTC10994_03707).
  Acetoacetyl-CoA <=> (S)-3-Hydroxybutanoyl-CoA. (S)-3-Hydroxybutanoyl-CoA + NADP+ <=> Acetoacetyl-CoA + NADPH + H+ (R01976, EC 1.1.1.157). Catalysed by 3-hydroxybutyryl-CoA dehydrogenase: fadB2_1, fadB2_2.
  (S)-3-Hydroxybutanoyl-CoA <=> (R)-3-Hydroxybutanoyl-CoA (R03276, EC 5.1.2.3). Catalysed by 3-hydroxyacyl-CoA dehydrogenase / enoyl-CoA hydratase / 3-hydroxybutyryl-CoA epimerase: fadJ_2.
  (R)-3-Hydroxybutanoyl-CoA <=> Poly-beta-hydroxybutyrate. n (R)-3-Hydroxybutanoyl-CoA <=> Poly-beta-hydroxybutyrate + n CoA (R04254, EC 2.3.1.304). Catalysed by poly[(R)-3-hydroxyalkanoate] polymerase subunit PhaC: phbC (NCTC10994_02014).
  3-Oxopropanoate <=> beta-Alanine. beta-Alanine + 2-Oxoglutarate <=> 3-Oxopropanoate + L-Glutamate (R00908, EC 2.6.1.19). Catalysed by 4-aminobutyrate aminotransferase: gabT2; 4-aminobutyrate aminotransferase / (S)-3-amino-2-methylpropionate transaminase / 5-aminovalerate transaminase: puuE.
  Propanoyl-CoA <=> Propanoyl phosphate. Propanoyl-CoA + Orthophosphate <=> Propanoyl phosphate + CoA (R00921, EC 2.3.1.8). Catalysed by phosphate acetyltransferase: pta.
  Propanoyl-CoA <=> 2-Methylacetoacetyl-CoA. Propanoyl-CoA + Acetyl-CoA <=> CoA + 2-Methylacetoacetyl-CoA (R00927, EC 2.3.1.16). Catalysed by acetyl-CoA acyltransferase: fadA_1, fadA_2, pcaF, NCTC10994_03000, paaJ_1, fadA_4, paaJ_3, fadA_6.
  Propanoyl-CoA <=> Enzyme N6-(S-propyldihydrolipoyl)lysine. Propanoyl-CoA + Enzyme N6-(dihydrolipoyl)lysine <=> CoA + Enzyme N6-(S-propyldihydrolipoyl)lysine (R10998, EC 2.3.1.168). Catalysed by 2-oxoisovalerate dehydrogenase E2 component (dihydrolipoyl transacylase): pdhC.
  2-Chloro-3-oxoadipate <=> 2,5-Dichloro-4-oxohex-2-enedioate. 2,5-Dichloro-4-oxohex-2-enedioate + 2 NADH + 2 H+ <=> 2-Chloro-3-oxoadipate + Hydrochloric acid + 2 NAD+ (R06848, EC 1.3.1.32). Catalysed by maleylacetate reductase: tfdF (NCTC10994_01650).
  L-Glutamate <=> L-Glutamine. L-Glutamine + H2O <=> L-Glutamate + Ammonia (R00256, EC 3.5.1.2, 6.3.5.5). Catalysed by glutaminase: glsA1 (NCTC10994_02738); carbamoyl-phosphate synthase large subunit: carB_1; carbamoyl-phosphate synthase small subunit: carA; phosphoribosylformylglycinamidine synthase subunit PurQ / glutaminase: purQ.
  L-Glutamate <=> D-Glutamate (R00260, EC 5.1.1.3). Catalysed by glutamate racemase: murI (NCTC10994_03675).
  2-Oxoglutarate <=> L-Glutamate. 2 L-Glutamate + NADP+ <=> L-Glutamine + 2-Oxoglutarate + NADPH + H+ (R00114, EC 1.4.1.13). Catalysed by glutamate synthase (NADPH) large chain: gltB_3, gltB_4; glutamate synthase (NADPH) small chain: gltB1.
  L-Glutamate <=> (S)-1-Pyrroline-5-carboxylate. (S)-1-Pyrroline-5-carboxylate + NAD+ + 2 H2O <=> L-Glutamate + NADH + H+ (R00707, EC 1.2.1.88). Catalysed by RHH-type transcriptional regulator, proline utilization regulon repressor / proline dehydrogenase / delta 1-pyrroline-5-carboxylate dehydrogenase: putA.
  2-Oxoglutarate <=> L-Glutamate. L-Glutamate + NAD+ + H2O <=> 2-Oxoglutarate + Ammonia + NADH + H+ (R00243, EC 1.4.1.2). Catalysed by glutamate dehydrogenase: gdhB_1 (NCTC10994_01092).
  L-erythro-4-Hydroxyglutamate <=> L-1-Pyrroline-3-hydroxy-5-carboxylate. L-1-Pyrroline-3-hydroxy-5-carboxylate + NAD+ + 2 H2O <=> L-erythro-4-Hydroxyglutamate + NADH + H+ (R04444, EC 1.2.1.88). Catalysed by RHH-type transcriptional regulator, proline utilization regulon repressor / proline dehydrogenase / delta 1-pyrroline-5-carboxylate dehydrogenase: putA.
  L-erythro-4-Hydroxyglutamate <=> L-1-Pyrroline-3-hydroxy-5-carboxylate. L-1-Pyrroline-3-hydroxy-5-carboxylate + NADP+ + 2 H2O <=> L-erythro-4-Hydroxyglutamate + NADPH + H+ (R04445, EC 1.2.1.88). Catalysed by RHH-type transcriptional regulator, proline utilization regulon repressor / proline dehydrogenase / delta 1-pyrroline-5-carboxylate dehydrogenase: putA.
  L-erythro-4-Hydroxyglutamate <=> L-4-Hydroxyglutamate semialdehyde. L-erythro-4-Hydroxyglutamate + NADH + H+ <=> L-4-Hydroxyglutamate semialdehyde + NAD+ + H2O (R05051, EC 1.2.1.88). Catalysed by RHH-type transcriptional regulator, proline utilization regulon repressor / proline dehydrogenase / delta 1-pyrroline-5-carboxylate dehydrogenase: putA.
  Glyoxylate <=> Glycolate. Glycolate + Acceptor <=> Glyoxylate + Reduced acceptor (R00476, EC 1.1.99.14). Catalysed by glycolate dehydrogenase FAD-linked subunit: NCTC10994_00333, NCTC10994_03869.
  Pyridoxine <=> Pyridoxine phosphate. ATP + Pyridoxine <=> ADP + Pyridoxine phosphate (R01909, EC 2.7.1.35). Catalysed by pyridoxine kinase: pdxK (NCTC10994_01046).
  (S)-Lactate <=> Acetate. (S)-Lactate + Oxygen <=> Acetate + CO2 + H2O (R00319, EC 1.13.12.4). Catalysed by lactate 2-monooxygenase: NCTC10994_00722.
  Acetate <=> Acetyl adenylate. ATP + Acetate <=> Diphosphate + Acetyl adenylate (R00316, EC 6.2.1.1). Catalysed by acetyl-CoA synthetase: acs_1, acs_2.
  Acetyl adenylate <=> Acetyl-CoA. Acetyl adenylate + CoA <=> AMP + Acetyl-CoA (R00236, EC 6.2.1.1). Catalysed by acetyl-CoA synthetase: acs_1, acs_2.
  Acetaldehyde <=> Acetate. Acetaldehyde + NAD+ + H2O <=> Acetate + NADH + H+ (R00710, EC 1.2.1.3). Catalysed by aldehyde dehydrogenase (NAD+): NCTC10994_00953, NCTC10994_01244, NCTC10994_01892, gbsA, NCTC10994_03056, NCTC10994_03142.
  Acetaldehyde <=> Acetate. Acetaldehyde + NADP+ + H2O <=> Acetate + NADPH + H+ (R00711, EC 1.2.1.-). Catalysed by aldehyde dehydrogenase: thcA (NCTC10994_03699).
  Acetyl phosphate <=> Acetate. Acetyl phosphate + H2O <=> Acetate + Orthophosphate (R00317, EC 3.6.1.7). Catalysed by acylphosphatase: acyP (NCTC10994_01008).
  Pyruvate <=> (S)-Lactate. (S)-Lactate + NAD+ <=> Pyruvate + NADH + H+ (R00703, EC 1.1.1.27). Catalysed by L-lactate dehydrogenase: ldh2 (NCTC10994_00769).

The pathway described above: Metabolic pathways - Rhodococcus coprophilus
KEGG pathway rcr01100
